SRR9274896.asm1 (Gibbons-Lab/2021_microbiome_course_data): Methionine Metabolism
Organism: an organism or community that the file does not name
27 reactions and 22 genes.
The model file names no subsystems; reactions are grouped by the subsystem or pathway that their identifiers have in BiGG, VMH, KEGG or MetaCyc, so a group may be only a fragment of its pathway.

1. Acireductone dioxygenase, EC 1.13.11.54
   1,2-Dihydroxy-5-(methylthio)pent-1-en-3-one + O2 => 4-Methylthio-2-oxobutanoate + Formate + H+  (cytosol)
   Rhea 24504, 24505; KEGG R07364; MetaNetX MNXR95227

2. Methionine transaminase, EC 2.6.1.5, 2.6.1.57
   4-Methylthio-2-oxobutanoate + L-Glutamate <=> 2-Oxoglutarate + H+ + L-Methionine  (cytosol)
   Genes: k141_1007_5 or k141_369_3
   Rhea 25796, 25797; KEGG R07396; MetaNetX MNXR95923

3. Methionine adenosyltransferase, EC 2.5.1.6
   ATP + H2O + L-Methionine => S-Adenosyl-L-methionine + Phosphate + Diphosphate  (cytosol)
   Genes: k141_992_9 or (k141_430_4 and k141_992_9)
   Rhea 21080, 21081; KEGG R00177; MetaNetX MNXR101407

4. Cytosine 5 methyltransferase, EC 2.1.1.37
   S-Adenosyl-L-methionine + Cytosine <=> 5-Methylcytosine + S-Adenosyl-L-homocysteine + H+  (cytosol)
   Genes: k141_1692_5
   MetaNetX MNXR97062

5. S-adenosylhomocysteine nucleosidase, EC 3.2.2.9
   S-Adenosyl-L-homocysteine + H2O => Adenine + S-Ribosyl-L-homocysteine  (cytosol)
   Genes: k141_38_3
   Rhea 17805, 17806; KEGG R00194; MetaNetX MNXR95625

6. Adenosylhomocysteinase, EC 3.3.1.1
   S-Adenosyl-L-homocysteine + H2O <=> Adenosine + L-Homocysteine  (cytosol)
   Genes: k141_145_4
   Rhea 21708, 21709; KEGG R00192; MetaNetX MNXR95492

7. Cystathionine beta synthase, EC 4.2.1.22
   L-Homocysteine + L-Serine => L-Cystathionine + H2O  (cytosol)
   Genes: k141_1330_3 or k141_198_20
   Rhea 10112, 10113; KEGG R01290; MetaNetX MNXR97019

8. Cystathionine g lyase, EC 4.4.1.1
   L-Cystathionine + H2O => 2-Oxobutanoate + L-Cysteine + Ammonium  (cytosol)
   Genes: k141_304_6
   Rhea 14005, 14006; KEGG R01001; MetaNetX MNXR97012

9. Metb1 (rev), EC 2.5.1.48
   O Acetyl L homoserine + L-Cysteine <=> Acetate + L-Cystathionine + H+  (cytosol)
   Genes: k141_891_11
   Rhea 30931, 30932; KEGG R03217; MetaNetX MNXR95637

10. HCYSS2
   Acetate + H+ + L-Homocysteine + Sulfite + Oxidized thioredoxin => O Acetyl L homoserine + Reduced thioredoxin + Thiosulfate  (cytosol)
   Genes: k141_304_6

11. O acetylhomoserine  thiol  lyase, EC 2.5.1.49
   O Acetyl L homoserine + Methanethiol => Acetate + H+ + L-Methionine  (cytosol)
   Genes: k141_304_6 or (k141_1330_3 and k141_891_11)
   Rhea 10048, 10049; KEGG R00651; MetaNetX MNXR95634

12. Methionine g lyase, EC 4.4.1.11
   H2O + L-Methionine => 2-Oxobutanoate + Methanethiol + Ammonium  (cytosol)
   Genes: k141_304_6
   Rhea 23800, 23801; KEGG R00654; MetaNetX MNXR101474

13. Methionine oxidation (spontaneous)
   Hydrogen peroxide + L-Methionine => H2O + L-Methionine Sulfoxide  (cytosol)
   Genes: none (spontaneous)
   MetaNetX MNXR101479

14. L-methionine-S-oxide reductase, EC 1.8.4.13, 1.8.4.14
   L-Methionine Sulfoxide + Reduced thioredoxin => H2O + L-Methionine + Oxidized thioredoxin  (cytosol)
   Genes: k141_272_1 or k141_424_3 or k141_652_1 or (k141_1048_34 and k141_1350_5) or (k141_1048_34 and k141_652_1) or (k141_1350_5 and k141_424_3) or (k141_272_1 and k141_424_3) or (k141_424_3 and k141_652_1)
   KEGG R02025; MetaNetX MNXR101484

15. Methionine oxidation 2 (spontaneous)
   Hydrogen peroxide + L-Methionine => H2O + L-methionine-R-sulfoxide  (cytosol)
   Genes: none (spontaneous)
   MetaNetX MNXR138590

16. L-methionine-R-sulfoxide reductase, EC 1.8.4.14
   L-methionine-R-sulfoxide + Reduced thioredoxin => H2O + L-Methionine + Oxidized thioredoxin  (cytosol)
   Genes: k141_424_3 or k141_652_1 or (k141_1048_34 and k141_1350_5) or (k141_1048_34 and k141_652_1) or (k141_1350_5 and k141_424_3) or (k141_424_3 and k141_652_1)
   KEGG R07608; MetaNetX MNXR138594

17. MS_1
   L-Homocysteine + 5 Methyltetrahydropteroyltri L glutamate C25H36N8O12 <=> Tetrahydropteroyltri L glutamate C24H34N8O12 + L-Methionine  (cytosol)
   Genes: k141_1575_1

18. O acetylhomoserine  thiol  lyase, EC 2.5.1.49
   O Acetyl L homoserine + Hydrogen sulfide => Acetate + H+ + L-Homocysteine  (cytosol)
   Genes: k141_304_6 or k141_891_11
   Rhea 27822, 27823; KEGG R01287; MetaNetX MNXR95631

19. Homocysteine S-methyltransferase, EC 2.1.1.10
   S-Adenosyl-L-methionine + L-Homocysteine => S-Adenosyl-L-homocysteine + H+ + L-Methionine  (cytosol)
   Genes: k141_1441_2 or k141_38_9
   Rhea 21820, 21821; KEGG R00650; MetaNetX MNXR100577

20. Methionine synthase, EC 2.1.1.13
   5-Methyltetrahydrofolate + L-Homocysteine => H+ + L-Methionine + 5,6,7,8-Tetrahydrofolate  (cytosol)
   Genes: k141_1441_2 or k141_714_5
   Rhea 11172, 11173; KEGG R00946; MetaNetX MNXR101481

21. O succinylhomoserine lyase  H2S, EC 2.5.1.-, 2.5.1.48
   Hydrogen sulfide + O-Succinyl-L-homoserine <=> L-Homocysteine + Succinate + H+  (cytosol)
   Genes: k141_304_6 or k141_891_11
   Rhea 27826, 27827; KEGG R01288; MetaNetX MNXR104382

22. O-succinylhomoserine lyase (H2S), EC 2.5.1.-, 2.5.1.48
   Hydrogen sulfide + O-Succinyl-L-homoserine <=> H+ + L-Homocysteine + Succinate  (cytosol)
   Genes: k141_304_6 or k141_891_11
   Rhea 27826, 27827; KEGG R01288; MetaNetX MNXR104382

23. Cystathionine b-lyase, EC 4.4.1.8
   L-Cystathionine + H2O => L-Homocysteine + Ammonium + Pyruvate  (cytosol)
   Genes: k141_304_6 or k141_828_3
   Rhea 13965, 13966; KEGG R01286; MetaNetX MNXR96469

24. O-succinylhomoserine lyase (L-cysteine), EC 2.5.1.48
   L-Cysteine + O-Succinyl-L-homoserine => L-Cystathionine + H+ + Succinate  (cytosol)
   Genes: k141_304_6 or k141_891_11
   Rhea 20397, 20398; KEGG R03260; MetaNetX MNXR104380

25. Homoserine O trans acetylase, EC 2.3.1.31
   Acetyl-CoA + L-Homoserine => O Acetyl L homoserine + CoA  (cytosol)
   Genes: k141_1007_7 or k141_304_6
   Rhea 13701, 13702; KEGG R01776; MetaNetX MNXR100736

26. Homoserine O-succinyltransferase, EC 2.3.1.46
   L-Homoserine + Succinyl-CoA => CoA + O-Succinyl-L-homoserine  (cytosol)
   Genes: k141_1007_7
   Rhea 22008, 22009; KEGG R01777; MetaNetX MNXR100741

27. O succinylhomoserine lyase  elimination   reversible, EC 2.5.1.48, 4.2.99.9
   H2O + O-Succinyl-L-homoserine => 2-Oxobutanoate + H+ + Ammonium + Succinate  (cytosol)
   Genes: k141_891_11
   KEGG R00999; MetaNetX MNXR104384

Genes: k141_38_3, k141_145_4, k141_304_6, k141_1330_3, k141_891_11, k141_1007_5, k141_369_3, k141_828_3, k141_198_20, k141_1692_5, k141_1441_2, k141_38_9, k141_1007_7, k141_992_9, k141_430_4, k141_714_5, k141_272_1, k141_424_3, k141_652_1, k141_1048_34, k141_1350_5, k141_1575_1